One subsystem of BbigeminaBOND (maureencarey/paradigm), a genome-scale metabolic model of an organism or community that the file does not name: 11 reactions and 10 genes.
The model file names no subsystems; reactions are grouped by the subsystem or pathway that their identifiers have in BiGG, VMH, KEGG or MetaCyc, so a group may be only a fragment of its pathway.

reaction | equation | compartment | EC | gene rule | PMID
1 phosphatidylinositol 3 5 bisphosphate 5 phosphatase  yeast specific | H2O + 0.01 1 Phosphatidyl D myo inositol 3 5 bisphosphate yeast specific => Phosphate + 0.01 Phosphatidyl 1D myo 3 inositol yeast specific | cytosol | - | BBBOND_0106130-t26_1-p1 or BBBOND_0109790-t26_1-p1 | -
1 phosphatidylinositol 3 kinase  yeast specific | ATP + 0.01 Phosphatidyl 1D myo inositol yeast specific => ADP + H+ + 0.01 Phosphatidyl 1D myo 3 inositol yeast specific | cytosol | - | BBBOND_0205740-t26_1-p1 or BBBOND_0211250-t26_1-p1 | -
Glycerol 3 phosphate acyltransferase  glycerol 3 phosphate   yeast specific | 0.02 Decanoyl-CoA (n-C10:0CoA) + 0.06 Dodecanoyl-CoA (n-C12:0CoA) + Glycerol 3-phosphate + 0.17 Hexadecenoyl-CoA (n-C16:1CoA) + 0.09 Octadecynoyl CoA n C182CoA + 0.24 Octadecenoyl-CoA (n-C18:1CoA) + 0.27 Palmitoyl-CoA (n-C16:0CoA) + 0.05 Stearoyl-CoA (n-C18:0CoA) + 0.1 Tetradecanoyl-CoA (n-C14:0CoA) => 0.01 1 Acyl sn glycerol 3 phosphate + CoA | cytosol | - | BBBOND_0209600-t26_1-p1 | -
CDP Diacylglycerol synthetase  yeast specific | CTP + H+ + 0.01 Phosphatidate yeast specific => 0.01 CDPdiacylglycerol yeast specific + Diphosphate | cytosol | - | BBBOND_0105220-t26_1-p1 | -
Glycerol 3 phosphate acyltransferase  glycerone phosphate   yeast specific | 0.02 Decanoyl-CoA (n-C10:0CoA) + 0.06 Dodecanoyl-CoA (n-C12:0CoA) + Dihydroxyacetone phosphate + 0.17 Hexadecenoyl-CoA (n-C16:1CoA) + 0.09 Octadecynoyl CoA n C182CoA + 0.24 Octadecenoyl-CoA (n-C18:1CoA) + 0.27 Palmitoyl-CoA (n-C16:0CoA) + 0.05 Stearoyl-CoA (n-C18:0CoA) + 0.1 Tetradecanoyl-CoA (n-C14:0CoA) => 0.01 1 Acyl glycerone 3 phosphate yeast specific + CoA | cytosol | - | BBBOND_0209600-t26_1-p1 | -
Phosphatidylinositol 4 kinase  yeast specific | ATP + 0.01 Phosphatidyl 1D myo inositol yeast specific => ADP + H+ + 0.01 Phosphatidyl 1D myo 4 inositol yeast specific | cytosol | - | BBBOND_0107050-t26_1-p1 | -
Phosphatidylinositol 4 phosphate 5 kinase  yeast specfic | ATP + 0.01 Phosphatidyl 1D myo 4 inositol yeast specific => ADP + H+ + 0.01 1 Phosphatidyl D myo inositol 4 5 bisphosphate yeast specific | cytosol | - | BBBOND_0102795-t26_1-p1 | -
1 phosphatidylinositol 4 5 bisphosphate 5 phosphatase  yeast specific | H2O + 0.01 1 Phosphatidyl D myo inositol 4 5 bisphosphate yeast specific => Phosphate + 0.01 Phosphatidyl 1D myo 4 inositol yeast specific | cytosol | - | BBBOND_0109790-t26_1-p1 | -
1 phosphatidylinositol 4 5 bisphosphate phosphodiesterase  yeast specific | H2O + 0.01 1 Phosphatidyl D myo inositol 4 5 bisphosphate yeast specific => 0.01 1 2 Diacylglycerol yeast specific + H+ + 1D myo Inositol 1 4 5 trisphosphate | cytosol | - | BBBOND_0108810-t26_1-p1 | -
Diacylglycerol cholinephosphotransferase  yeast specific | 0.01 1 2 Diacylglycerol yeast specific + CDPcholine => CMP + H+ + 0.01 Phosphatidylcholine yeast specific | cytosol | - | BBBOND_0109430-t26_1-p1 | -
Ethanolaminephosphotransferase  yeast specific | 0.01 1 2 Diacylglycerol yeast specific + CDPethanolamine => CMP + H+ + 0.01 Phosphatidylethanolamine yeast specific | cytosol | - | BBBOND_0109430-t26_1-p1 | -

Subsystem: Phospholipid Biosynthesis